Vitamin B6 metabolism - Aneurinibacillus sp. Ricciae_BoGa-3
KEGG pathway aneu00750
Organism: Aneurinibacillus sp. Ricciae_BoGa-3 (Prokaryotes > Bacteria > Bacilli > Aneurinibacillus)
Projected from a reference pathway through KEGG orthologs, so not all of it need apply to this organism.
Only part of this genome's gene assignments is listed here.
Class: Metabolism > Metabolism of cofactors and vitamins

Reactions:
  2-Oxo-3-hydroxy-4-phosphobutanoate <=> O-Phospho-4-hydroxy-L-threonine. O-Phospho-4-hydroxy-L-threonine + 2-Oxoglutarate <=> 2-Oxo-3-hydroxy-4-phosphobutanoate + L-Glutamate (R05085, EC 2.6.1.52). Catalysed by phosphoserine aminotransferase: serC (PP175_09950).
  D-Ribose 5-phosphate + D-Glyceraldehyde 3-phosphate + L-Glutamine => Pyridoxal phosphate. D-Ribose 5-phosphate + D-Glyceraldehyde 3-phosphate + L-Glutamine <=> Pyridoxal phosphate + L-Glutamate + 3 H2O + Orthophosphate (R10089, EC 4.3.3.6). Catalysed by pyridoxal 5'-phosphate synthase pdxS subunit: pdxS (PP175_00075); pyridoxal 5'-phosphate synthase pdxT subunit: pdxT (PP175_00080).
  O-Phospho-4-hydroxy-L-threonine => 4-Hydroxy-L-threonine. O-Phospho-4-hydroxy-L-threonine + H2O <=> 4-Hydroxy-L-threonine + Orthophosphate (R05086, EC 4.2.3.1). Catalysed by threonine synthase: thrC (PP175_20195).

Modules complete in this genome:
  Pyridoxal phosphate biosynthesis, R5P + glyceraldehyde-3P + glutamine => pyridoxal-P (M00916)
